Tyrosine metabolism in Mus musculus
Subsystem of RAW264_7_withacetate_lactate (mabouelkheirdepauw/modelwithlactateandacetate), a genome-scale metabolic model of Mus musculus. It holds 30 reactions and 30 genes.

- 3;4-Dihydroxyphenylacetaldehyde + H2O + NAD+ => 3;4-Dihydroxyphenylacetate + 2 H+ + NADH in the cytoplasm. 34DHPLACOX, encoded by (Aldh3a1) or (S0001) or (Aldh1a3) or (Aldh3b1).
- 3;4-Dihydroxyphenylacetaldehyde + H2O + NADP+ <=> 3;4-Dihydroxyphenylacetate + 2 H+ + NADPH in the cytoplasm. 34DHPLACOX(NADP), encoded by (S0001) or (Aldh3b1) or (Aldh3a1).
- 3-Methoxy-4-hydroxyphenylglycolaldehyde + H2O + NAD+ => 3-Methoxy-4-hydroxymandelate + 2 H+ + NADH in the cytoplasm. 3-Methoxy-4-hydroxyphenylglycolaldehyde:NAD+ oxidoreductase (EC 1.2.1.5), encoded by (S0001) or (Aldh1a3) or (Aldh3b1) or (Aldh3a1).
- 3-Methoxy-4-hydroxyphenylglycolaldehyde + H2O + NADP+ <=> 3-Methoxy-4-hydroxymandelate + 2 H+ + NADPH in the cytoplasm. 3MOX4HOXPGALDOX(NADP), encoded by (S0001) or (Aldh1a3) or (Aldh3b1) or (Aldh3a1).
- H+ + NADPH + O2 => Hydrogen peroxide + NADP+ in the cytoplasm. Hydrogen peroxide synthesis (NADPH dependent) (EC 1.6.3.1), encoded by (Duox1) or (Duox2) or (Duox1).
- O2 + Tetrahydrobiopterin + L-Tyrosine => 3;4-Dihydroxy-L-phenylalanine + Tetrahydrobiopterin-4a-carbinolamine in the cytoplasm. Tyrosine 3-monooxygenase, encoded by (Th) or (Th) or (Th).
- 3;4-Dihydroxy-L-phenylalanine + H+ => CO2 + Dopamine in the cytoplasm. 3-Hydroxy-L-tyrosine carboxy-lyase (EC 4.1.1.28), encoded by Ddc.
- L-Ascorbate + Dopamine + O2 => Dehydroascorbate + H2O + Norepinephrine in the cytoplasm. Dopamine beta-monooxygenase (EC 1.14.17.1), encoded by (Moxd1) or (Dbh).
- S-Adenosyl-L-methionine + Norepinephrine => Adrenaline + S-Adenosyl-L-homocysteine + H+ in the cytoplasm. Noradrenaline N-methyltransferase (EC 2.1.1.28), encoded by Pnmt.
- Adrenaline + H2O + O2 => 3;4-Dihydroxymandelaldehyde + Hydrogen peroxide + Methylamine in the cytoplasm. 4-[(1R)-1-Hydroxy-2-(methylamino)ethyl]-1,2-benzenediol:oxygen oxidoreductase(deaminating)(flavin-containing) (EC 1.4.3.4), encoded by (Maoa) or (Maob).
- 3;4-Dihydroxymandelaldehyde + H+ + NADH <=> 3;4-Dihydroxyphenylethyleneglycol + NAD+ in the cytoplasm. 3,4-Dihydroxyphenylethyleneglycol NAD+ oxidoreductase (EC 1.1.1.1), encoded by (S0001) or (Adh4) or (S0001 and S0001) or (Adh7) or (Adh1 and S0001) or (Adh5) or (Adhfe1) or (S0001 and Adh1).
- 3;4-Dihydroxymandelaldehyde + H2O + NAD+ => 3;4-Dihydroxymandelate + 2 H+ + NADH in the cytoplasm. 3,4-Dihydroxymandelaldehyde:NAD+ oxidoreductase (EC 1.2.1.5), encoded by (Aldh3b1) or (Aldh3a1) or (Aldh1a3).
- 3;4-Dihydroxymandelaldehyde + H2O + NADP+ <=> 3;4-Dihydroxymandelate + 2 H+ + NADPH in the cytoplasm. 34DHXMANDACOX(NADP), encoded by (Aldh3b1) or (S0001).
- H2O + Methylamine + O2 => Formaldehyde + Hydrogen peroxide + Ammonium in the cytoplasm. Methylamine:oxygen oxidoreductase (deaminating) (copper-containing) (EC 1.4.3.21, 1.4.3.6), encoded by (Aoc3) or (Aoc1) or (Aoc2) or (Aoc2).
- Formaldehyde + Reduced glutathione + NAD+ <=> S-Formylglutathione + H+ + NADH in the cytoplasm. Formaldehyde dehydrogenase (EC 1.1.1.284, 1.2.1.1), encoded by Adh5.
- S-Formylglutathione + H2O <=> Formate + Reduced glutathione + H+ in the cytoplasm. SFGTH, encoded by Esd.
- 2 3;4-Dihydroxy-L-phenylalanine + O2 => 2 Dopaquinone + 2 H2O in the cytoplasm. Tyrosine:dopa oxidase (dopaquinone producing 2) (EC 1.14.18.1), encoded by Tyr.
- Dopaquinone <=> 2-Carboxy-2;3-dihydro-5;6-dihydroxyindole + H+ in the cytoplasm. Dopaquinone isomerase 1, no gene assigned.
- 2 2-Carboxy-2;3-dihydro-5;6-dihydroxyindole + O2 => 2 L-Dopachrome + 2 H2O in the cytoplasm. L-dopachrome isomerase 1, encoded by Tyr.
- L-Dopachrome <=> 5;6-Dihydroxyindole-2-carboxylate in the cytoplasm. Dopachrome tautomerase (EC 5.3.3.12), encoded by Dct.
- 5;6-Dihydroxyindole-2-carboxylate => Melanin in the cytoplasm. TYRASE, encoded by Tyrp1.
- H+ + L-Tyrosine => CO2 + Tyramine in the cytoplasm. L-Tyrosine carboxy-lyase (EC 4.1.1.25, 4.1.1.28), encoded by Ddc.
- H2O + O2 + Tyramine => 4-Hydroxyphenylacetaldehyde + Hydrogen peroxide + Ammonium in the cytoplasm. Tyramine:oxygen oxidoreductase(deaminating)(flavin-containing) (cytosol) (EC 1.4.3.21, 1.4.3.22, 1.4.3.4), encoded by (Maoa) or (Maob).
- 4-Hydroxyphenylacetaldehyde + H2O + NADP+ <=> 4-Hydroxyphenylacetate + 2 H+ + NADPH in the cytoplasm. 4HOXPACDOX(NADP), encoded by (S0001) or (Aldh1a3) or (Aldh3b1) or (Aldh3a1).
- O2 + 2 L-Tyrosine => 2 3;4-Dihydroxy-L-phenylalanine in the cytoplasm. Tyrosine:dopa oxidase (EC 1.14.18.1), encoded by Tyr.
- 2-Oxoglutarate + L-Tyrosine <=> 3-(4-Hydroxyphenyl)pyruvate + L-Glutamate in the cytoplasm. Tyrosine transaminase (EC 2.6.1.1, 2.6.1.5, 2.6.1.57), encoded by Got1.
- 3-(4-Hydroxyphenyl)pyruvate + O2 => CO2 + Homogentisate in the cytoplasm. 4 Hydroxyphenylpyruvateoxygen oxidoreductase (EC 1.13.11.27), encoded by Hpd.
- Homogentisate + O2 => 4-Maleylacetoacetate + H+ in the cytoplasm. Homogentisateoxygen 1 2 oxidoreductase  decyclizing (EC 1.13.11.5), encoded by Hgd.
- 4-Maleylacetoacetate => 4-Fumarylacetoacetate in the cytoplasm. Maleylacetoacetate isomerase (EC 5.2.1.2), encoded by (Gstz1) or (Gstz1) or (Gstz1).
- 4-Fumarylacetoacetate + H2O => Acetoacetate + Fumarate + H+ in the cytoplasm. Fumarylacetoacetase (EC 3.7.1.2), encoded by Fah.

Genes: S0001, Adh4, Adh7, Adh1, Adh5, Adhfe1, Aldh3a1, Aldh1a3, Aldh3b1, Hpd, Ddc, Maoa, Maob, Dct, Moxd1, Dbh, Tyr, Fah, Duox1, Duox2, Hgd, Gstz1, Aoc3, Aoc1, Aoc2, Pnmt, Esd, Th, Tyrp1, Got1